# Cyanoamino acid metabolism - Klebsiella pneumoniae 32192
KEGG pathway kpne00460
Organism: Klebsiella pneumoniae 32192 (Prokaryotes > Bacteria > Enterobacteria > Klebsiella)
Projected from a reference pathway through KEGG orthologs, so not all of it need apply to this organism.
Class: Metabolism > Metabolism of other amino acids

Reactions:
- L-Aspartate => L-Asparagine. ATP + L-Aspartate + Ammonia <=> AMP + Diphosphate + L-Asparagine (R00483, EC 6.3.1.1). Catalysed by aspartate--ammonia ligase: KU54_026780.
- L-Asparagine => L-Aspartate. L-Asparagine + H2O <=> L-Aspartate + Ammonia (R00485, EC 3.5.1.1). Catalysed by L-asparaginase: ansA (KU54_015705), KU54_015950; L-asparaginase / beta-aspartyl-peptidase: KU54_017935.
- 3-Cyano-L-alanine => gamma-Glutamyl-beta-cyanoalanine. 3-Cyano-L-alanine + L-Glutamate <=> gamma-Glutamyl-beta-cyanoalanine + H2O (R03970, EC 2.3.2.2). Catalysed by gamma-glutamyltranspeptidase / glutathione hydrolase: ggt (KU54_001580).
- 3-Aminopropiononitrile => gamma-Glutamyl-beta-aminopropiononitrile. 3-Aminopropiononitrile + L-Glutamate <=> gamma-Glutamyl-beta-aminopropiononitrile + H2O (R03971, EC 2.3.2.2). Catalysed by gamma-glutamyltranspeptidase / glutathione hydrolase: ggt.
- Dhurrin => (S)-4-Hydroxymandelonitrile. Dhurrin + H2O <=> (S)-4-Hydroxymandelonitrile + beta-D-Glucose (R10035, EC 3.2.1.21). Catalysed by beta-glucosidase: KU54_008245.
- Glycine <=> L-Serine. 5,10-Methylenetetrahydrofolate + Glycine + H2O <=> Tetrahydrofolate + L-Serine (R00945, EC 2.1.2.1). Catalysed by glycine hydroxymethyltransferase: KU54_006660.
- Prunasin => Mandelonitrile. Prunasin + H2O <=> Mandelonitrile + D-Glucose (R02558, EC 3.2.1.21). Catalysed by beta-glucosidase: KU54_008245.
- Amygdalin => Prunasin. Prunasin + D-Glucose <=> Amygdalin + H2O (R02985, EC 3.2.1.21). Catalysed by beta-glucosidase: KU54_008245.
- Lotaustralin => (2R)-2-Hydroxy-2-methylbutanenitrile. Lotaustralin + H2O <=> (2R)-2-Hydroxy-2-methylbutanenitrile + beta-D-Glucose (R10039, EC 3.2.1.21). Catalysed by beta-glucosidase: KU54_008245.
- Linamarin => Acetone cyanohydrin. Linamarin + H2O <=> Acetone cyanohydrin + beta-D-Glucose (R10040, EC 3.2.1.21). Catalysed by beta-glucosidase: KU54_008245.
